Eubacterium_hallii_DSM_3353_fna_assembly_RAST_fbamodel_SEED_model (hzauzqy/Exogenous-Nutrients): Nicotinate and nicotinamide metabolism
Organism: Anaerobutyricum hallii DSM 3353
13 reactions and 12 genes.
The model file names no subsystems; reactions are grouped by the subsystem or pathway that their identifiers have in BiGG, VMH, KEGG or MetaCyc, so a group may be only a fragment of its pathway.

1. ATP:NAD+ 2'-phosphotransferase, EC 2.7.1.23
   ATP + NAD <-> H+ + ADP + NADP  (cytosol_0)
   Genes: COBRAProtein128

2. Nicotinamide amidohydrolase, EC 3.5.1.19, 3.5.1.4
   H2O + Nicotinamide -> NH3 + Niacin  (cytosol_0)
   Genes: COBRAProtein553

3. nicotinic acid mononucleotide pyrophosphorylase, EC 2.4.2.11, 6.3.4.21
   PRPP + ATP + H2O + Niacin -> PPi + H+ + ADP + Phosphate + Nicotinate ribonucleotide  (cytosol_0)
   Genes: COBRAProtein595

4. Nicotinate D-ribonucleotide phosphohydrolase, EC 3.1.3.5
   H2O + Nicotinate ribonucleotide -> Phosphate + Nicotinate D-ribonucleoside  (cytosol_0)
   Genes: COBRAProtein212

5. Nicotinamide-D-ribonucleotide amidohydrolase, EC 3.5.1.42
   H2O + Nicotinamide ribonucleotide <-> NH3 + Nicotinate ribonucleotide  (cytosol_0)
   Genes: COBRAProtein509 or COBRAProtein510

6. ATP:nicotinamide-nucleotide adenylyltransferase, EC 2.7.7.1, 2.7.7.18
   ATP + Nicotinate ribonucleotide <-> PPi + Deamido-NAD  (cytosol_0)
   Genes: COBRAProtein574

7. deamido NAD plus ammonia ligase AMP forming, EC 6.3.1.5, 6.3.5.1
   ATP + NH3 + Deamido-NAD -> PPi + 2 H+ + AMP + NAD  (cytosol_0)
   Genes: COBRAProtein563

8. Nicotinate D ribonucleotide diphosphate phosphoribosyltransferase, EC 2.4.2.11
   PPi + Nicotinate ribonucleotide <-> PRPP + Niacin  (cytosol_0)
   Genes: COBRAProtein595

9. Nicotinate nucleotide pyrophosphate phosphoribosyltransferase carboxylating, EC 2.4.2.19
   H+ + PRPP + Quinolinate -> PPi + CO2 + Nicotinate ribonucleotide  (cytosol_0)
   Genes: COBRAProtein539

10. NAD+ phosphohydrolase, EC 3.6.1.22, 3.6.1.9
   H2O + NAD -> 2 H+ + AMP + Nicotinamide ribonucleotide  (cytosol_0)
   Genes: COBRAProtein605

11. ATP:nicotinamide-nucleotide adenylyltransferase, EC 2.7.7.1, 2.7.7.18
   ATP + Nicotinamide ribonucleotide -> PPi + NAD  (cytosol_0)
   Genes: COBRAProtein574

12. L aspartate oxygen oxidoreductase, EC 1.4.3.16
   L-Aspartate + O2 -> H+ + H2O2 + Iminoaspartate  (cytosol_0)
   Genes: COBRAProtein222

13. glycerone phosphate iminosuccinate alkyltransferase cyclizing, EC 2.5.1.72
   Glycerone-phosphate + Iminoaspartate -> Phosphate + 2 H2O + Quinolinate  (cytosol_0)
   Genes: COBRAProtein232